One subsystem of ModelinRefCondition_mercppyr_c (bgoli/cbmpy-dev), a genome-scale metabolic model of an organism or community that the file does not name: 5 reactions.
The model file names no subsystems; reactions are grouped by the subsystem or pathway that their identifiers have in BiGG, VMH, KEGG or MetaCyc, so a group may be only a fragment of its pathway.

1. D-Lactaldehyde_NAD+ oxidoreductase (glutathione-formylating)
   NAD+ + Reduced glutathione + D-Lactaldehyde <=> H+ + NADH + (R)-S-Lactoylglutathione  (cytosol)

2. D-lactate dehydrogenase, EC 1.1.1.28
   NAD+ + D-Lactate <=> H+ + NADH + Pyruvate  (cytosol)

3. acetate kinase, EC 2.7.2.1, 2.7.2.15
   ATP + Acetate <=> ADP + Acetyl phosphate  (cytosol)

4. phosphotransacetylase, EC 2.3.1.8
   Acetyl-CoA + Phosphate <=> CoA + Acetyl phosphate  (cytosol)

5. acetyl-CoA synthetase, EC 6.2.1.1
   ATP + CoA + Acetate => Diphosphate + Acetyl-CoA + AMP  (cytosol)

Subsystem: Pyruvate metabolism